Starch and sucrose metabolism in an organism or community that the file does not name
Subsystem of NT5026 (franciscozorrilla/melanie_screen_GEMs), a genome-scale metabolic model of an organism or community that the file does not name. It holds 4 reactions and 4 genes.
The model file names no subsystems; reactions are grouped by the subsystem or pathway that their identifiers have in BiGG, VMH, KEGG or MetaCyc, so a group may be only a fragment of its pathway.

1. Beta-glucosidase (BGLA), EC 3.2.1.74
   H2O + Cellobiose => 2 D-Glucose  (cytosol)
   Genes: NZ_CP022464_2_1123

2. Beta-glucoside kinase (BGLK)
   ATP + H2O + Cellobiose => ADP + D-Glucose 6-phosphate + D-Glucose + H+  (cytosol)
   Genes: NZ_CP022464_2_829

3. Maltose 6  phosphate glucosidase (MAL6PG), EC 3.2.1.122
   H2O + Maltose 6'-phosphate => D-Glucose 6-phosphate + D-Glucose  (cytosol)

4. Alpha glucosidase (MALT), EC 3.2.1.20
   H2O + Maltose => 2 D-Glucose  (cytosol)
   Genes: NZ_CP022464_2_113 or NZ_CP022464_2_802

Genes: NZ_CP022464_2_1123, NZ_CP022464_2_829, NZ_CP022464_2_113, NZ_CP022464_2_802